Transport in an organism or community that the file does not name
Subsystem of E. coli iJR904 (bioasp/meneco-pp), a genome-scale metabolic model of an organism or community that the file does not name. It holds 62 reactions.
The model file names no subsystems; reactions are grouped by the subsystem or pathway that their identifiers have in BiGG, VMH, KEGG or MetaCyc, so a group may be only a fragment of its pathway.

- N-Acetyl-D-glucosamine [extraorganism] + Phosphoenolpyruvate [cytosol] -> Pyruvate [cytosol] + N-Acetyl-D-glucosamine 6-phosphate [cytosol]. N-Acetyl-D-glucosamine transport via PEP:Pyr PTS, no gene assigned.
- Adenosine [extraorganism] + H+ [extraorganism] <-> H+ [cytosol] + Adenosine [cytosol]. ADNt2r, no gene assigned.
- ala-L [extraorganism] + ATP C10H12N5O13P3 [cytosol] + H2O [cytosol] -> ADP C10H12N5O10P2 [cytosol] + H+ [cytosol] + ala-L [cytosol] + Phosphate [cytosol]. L-alanine transport via ABC system, no gene assigned.
- arab-L [extraorganism] + ATP C10H12N5O13P3 [cytosol] + H2O [cytosol] -> ADP C10H12N5O10P2 [cytosol] + H+ [cytosol] + Phosphate [cytosol] + arab-L [cytosol]. L-arabinose transport via ABC system (EC 3.6.3.17), no gene assigned.
- asn-L [extraorganism] + H+ [extraorganism] <-> H+ [cytosol] + asn-L [cytosol]. L asparagine reversible transport via proton symport, no gene assigned.
- asp-L [extraorganism] + ATP C10H12N5O13P3 [cytosol] + H2O [cytosol] -> ADP C10H12N5O10P2 [cytosol] + H+ [cytosol] + asp-L [cytosol] + Phosphate [cytosol]. L-aspartate transport via ABC system (EC 3.6.3.21), no gene assigned.
- ATP C10H12N5O13P3 [cytosol] + Choline C5H14NO [extraorganism] + H2O [cytosol] -> Choline C5H14NO [cytosol] + ADP C10H12N5O10P2 [cytosol] + H+ [cytosol] + Phosphate [cytosol]. Choline transport via ABC system, no gene assigned.
- Cytosine [extraorganism] + H+ [extraorganism] -> H+ [cytosol] + Cytosine [cytosol]. Cytosine transport in via proton symport, no gene assigned.
- ala-D [extraorganism] + H+ [extraorganism] <-> H+ [cytosol] + ala-D [cytosol]. D-alanine transport via proton symport, no gene assigned.
- ATP C10H12N5O13P3 [cytosol] + Fe2+ [extraorganism] + H2O [cytosol] -> ADP C10H12N5O10P2 [cytosol] + H+ [cytosol] + Phosphate [cytosol] + Fe2+ [cytosol]. Iron (II) transport via ABC system, no gene assigned.
- D-Fructose [extraorganism] + Phosphoenolpyruvate [cytosol] -> Pyruvate [cytosol] + D-Fructose 1-phosphate [cytosol]. D-fructose transport via PEP:Pyr PTS, no gene assigned.
- D-Glucose 6-phosphate [extraorganism] + 2 Phosphate [cytosol] -> 2 Phosphate [extraorganism] + D-Glucose 6-phosphate [cytosol]. Glucose-6-phosphate transport via phosphate antiport, no gene assigned.
- Galactitol [extraorganism] + Phosphoenolpyruvate [cytosol] -> Pyruvate [cytosol] + Galactitol 1-phosphate [cytosol]. Galactitol transport via PEP:Pyr PTS, no gene assigned.
- ATP C10H12N5O13P3 [cytosol] + D-Galactose [extraorganism] + H2O [cytosol] -> ADP C10H12N5O10P2 [cytosol] + H+ [cytosol] + D-Galactose [cytosol] + Phosphate [cytosol]. D-galactose transport via ABC system (EC 3.6.3.17), no gene assigned.
- D-Gluconate [extraorganism] + H+ [extraorganism] <-> H+ [cytosol] + D-Gluconate [cytosol]. D-gluconate transport via proton symport, reversible, no gene assigned.
- D-Glucuronate [extraorganism] + H+ [extraorganism] <-> H+ [cytosol] + D-Glucuronate [cytosol]. D-glucuronate transport via proton symport, reversible, no gene assigned.
- glc-D [extraorganism] + Phosphoenolpyruvate [cytosol] -> Pyruvate [cytosol] + D-Glucose 6-phosphate [cytosol]. D-glucose transport via PEP:Pyr PTS, no gene assigned.
- ATP C10H12N5O13P3 [cytosol] + gln-L [extraorganism] + H2O [cytosol] -> ADP C10H12N5O10P2 [cytosol] + H+ [cytosol] + Phosphate [cytosol] + gln-L [cytosol]. L-glutamine transport via ABC system (EC 3.6.3.21), no gene assigned.
- glu-L [extraorganism] + H+ [extraorganism] <-> H+ [cytosol] + glu-L [cytosol]. L glutamate transport via proton symport  reversible, no gene assigned.
- ATP C10H12N5O13P3 [cytosol] + Glycine betaine [extraorganism] + H2O [cytosol] -> ADP C10H12N5O10P2 [cytosol] + H+ [cytosol] + Glycine betaine [cytosol] + Phosphate [cytosol]. Glycine betaine transport via ABC system, no gene assigned.
- Glycine betaine [extraorganism] + H+ [extraorganism] <-> H+ [cytosol] + Glycine betaine [cytosol]. Glycine betaine transport via proton symport, reversible, no gene assigned.
- ATP C10H12N5O13P3 [cytosol] + Glycerol 3-phosphate [extraorganism] + H2O [cytosol] -> ADP C10H12N5O10P2 [cytosol] + H+ [cytosol] + Phosphate [cytosol] + Glycerol 3-phosphate [cytosol]. Sn-Glycerol 3-phosphate transport via ABC system (EC 3.6.3.20), no gene assigned.
- H+ [extraorganism] + Hexadecanoate (n-C16:0) [extraorganism] -> H+ [cytosol] + Hexadecanoate (n-C16:0) [cytosol]. Hexadecanoate transport via proton symport, no gene assigned.
- ATP C10H12N5O13P3 [cytosol] + H2O [cytosol] + his-L [extraorganism] -> ADP C10H12N5O10P2 [cytosol] + H+ [cytosol] + his-L [cytosol] + Phosphate [cytosol]. L-histidine transport via ABC system (EC 3.6.3.21), no gene assigned.
- H+ [extraorganism] + his-L [extraorganism] <-> H+ [cytosol] + his-L [cytosol]. L histidine reversible transport via proton symport, no gene assigned.
- H+ [extraorganism] + ile-L [extraorganism] <-> H+ [cytosol] + ile-L [cytosol]. L isoleucine reversible transport via proton symport, no gene assigned.
- H+ [extraorganism] + Inosine [extraorganism] -> H+ [cytosol] + Inosine [cytosol]. Inosine transport in via proton symport, no gene assigned.
- H+ [extraorganism] + leu-L [extraorganism] <-> leu-L [cytosol] + H+ [cytosol]. L leucine reversible transport via proton symport, no gene assigned.
- ATP C10H12N5O13P3 [cytosol] + H2O [cytosol] + Maltohexaose [extraorganism] -> Maltohexaose [cytosol] + ADP C10H12N5O10P2 [cytosol] + H+ [cytosol] + Phosphate [cytosol]. Maltohexaose transport via ABC system, no gene assigned.
- ATP C10H12N5O13P3 [cytosol] + H2O [cytosol] + Maltotriose C18H32O16 [extraorganism] -> ADP C10H12N5O10P2 [cytosol] + Maltotriose C18H32O16 [cytosol] + H+ [cytosol] + Phosphate [cytosol]. Maltotriose transport via ABC system (EC 3.6.3), no gene assigned.
- ATP C10H12N5O13P3 [cytosol] + H2O [cytosol] + Maltose C12H22O11 [extraorganism] -> ADP C10H12N5O10P2 [cytosol] + H+ [cytosol] + Phosphate [cytosol] + Maltose C12H22O11 [cytosol]. Maltose transport via ABC system (EC 3.6.3.19), no gene assigned.
- Maltose C12H22O11 [extraorganism] + Phosphoenolpyruvate [cytosol] -> Pyruvate [cytosol] + Maltose 6'-phosphate [cytosol]. Maltose transport via PEP:Pyr PTS, no gene assigned.
- D-Mannose [extraorganism] + Phosphoenolpyruvate [cytosol] -> Pyruvate [cytosol] + D-Mannose 6-phosphate [cytosol]. D-mannose transport via PEP:Pyr PTS, no gene assigned.
- ATP C10H12N5O13P3 [cytosol] + H2O [cytosol] + met-D [extraorganism] -> ADP C10H12N5O10P2 [cytosol] + H+ [cytosol] + Phosphate [cytosol] + met-D [cytosol]. D-methionine transport via ABC system, no gene assigned.
- ATP C10H12N5O13P3 [cytosol] + H2O [cytosol] + met-L [extraorganism] -> ADP C10H12N5O10P2 [cytosol] + H+ [cytosol] + Phosphate [cytosol] + met-L [cytosol]. L-methionine transport via ABC system, no gene assigned.
- D-Mannitol [extraorganism] + Phosphoenolpyruvate [cytosol] -> Pyruvate [cytosol] + D-Mannitol 1-phosphate [cytosol]. Mannitol transport via PEP:Pyr PTS, no gene assigned.
- 2 H+ [extraorganism] + Sodium [cytosol] -> 2 H+ [cytosol] + Sodium [extraorganism]. Sodium proton antiporter (H:NA is 2), no gene assigned.
- H+ [extraorganism] + Octadecanoate (n-C18:0) [extraorganism] -> H+ [cytosol] + Octadecanoate (n-C18:0) [cytosol]. Octadecanoate transport via proton symport, no gene assigned.
- H+ [extraorganism] + phe-L [extraorganism] <-> H+ [cytosol] + phe-L [cytosol]. L phenylalanine reversible transport via proton symport, no gene assigned.
- ATP C10H12N5O13P3 [cytosol] + H2O [cytosol] + Phosphate [extraorganism] -> ADP C10H12N5O10P2 [cytosol] + H+ [cytosol] + 2 Phosphate [cytosol]. Phosphate transport via ABC system (EC 3.6.3.27), no gene assigned.
- ATP C10H12N5O13P3 [cytosol] + H2O [cytosol] + pro-L [extraorganism] -> ADP C10H12N5O10P2 [cytosol] + pro-L [cytosol] + H+ [cytosol] + Phosphate [cytosol]. L-proline transport via ABC system, no gene assigned.
- ATP C10H12N5O13P3 [cytosol] + H2O [cytosol] + Putrescine [extraorganism] -> Putrescine [cytosol] + ADP C10H12N5O10P2 [cytosol] + H+ [cytosol] + Phosphate [cytosol]. Putrescine transport via ABC system (EC 3.6.3.31), no gene assigned.
- ATP C10H12N5O13P3 [cytosol] + H2O [cytosol] + rib-D [extraorganism] -> ADP C10H12N5O10P2 [cytosol] + H+ [cytosol] + rib-D [cytosol] + Phosphate [cytosol]. D-ribose transport via ABC system (EC 3.6.3.17), no gene assigned.
- ATP C10H12N5O13P3 [cytosol] + H2O [cytosol] + Spermidine [extraorganism] -> ADP C10H12N5O10P2 [cytosol] + H+ [cytosol] + Spermidine [cytosol] + Phosphate [cytosol]. Spermidine transport via ABC system (EC 3.6.3.31), no gene assigned.
- H+ [cytosol] + Succinate [cytosol] -> H+ [extraorganism] + Succinate [extraorganism]. SUCCt2b, no gene assigned.
- Succinate [cytosol] + tartr-L [extraorganism] <-> tartr-L [cytosol] + Succinate [extraorganism]. Tartrate/succinate antiporter, no gene assigned.
- Phosphoenolpyruvate [cytosol] + Sucrose C12H22O11 [extraorganism] -> Pyruvate [cytosol] + Sucrose 6-phosphate [cytosol]. Sucrose transport via PEP:Pyr PTS, no gene assigned.
- ATP C10H12N5O13P3 [cytosol] + H2O [cytosol] + Sulfate [extraorganism] -> ADP C10H12N5O10P2 [cytosol] + H+ [cytosol] + Sulfate [cytosol] + Phosphate [cytosol]. Sulfate transport via ABC system (EC 3.6.3.25), no gene assigned.
- H+ [extraorganism] + Thymidine C10H14N2O5 [extraorganism] -> Thymidine C10H14N2O5 [cytosol] + H+ [cytosol]. Thymidine transport in via proton symport, no gene assigned.
- ATP C10H12N5O13P3 [cytosol] + H2O [cytosol] + Thiamin [extraorganism] -> ADP C10H12N5O10P2 [cytosol] + H+ [cytosol] + Thiamin [cytosol] + Phosphate [cytosol]. Thiamine transport via ABC system, no gene assigned.
- H+ [extraorganism] + thr-L [extraorganism] <-> thr-L [cytosol] + H+ [cytosol]. L threonine reversible transport via proton symport, no gene assigned.
- Phosphoenolpyruvate [cytosol] + Trehalose [extraorganism] -> Alpha,alpha'-Trehalose 6-phosphate [cytosol] + Pyruvate [cytosol]. Trehalose transport via PEP:Pyr PTS (EC 2.7.1.69), no gene assigned.
- H+ [extraorganism] + trp-L [extraorganism] <-> trp-L [cytosol] + H+ [cytosol]. L tryptophan reversible transport via proton symport, no gene assigned.
- H+ [extraorganism] + tyr-L [extraorganism] <-> tyr-L [cytosol] + H+ [cytosol]. L tyrosine reversible transport via proton symport, no gene assigned.
- H+ [extraorganism] + Uracil [extraorganism] -> H+ [cytosol] + Uracil [cytosol]. Uracil transport in via proton symport, no gene assigned.
- ATP C10H12N5O13P3 [cytosol] + H2O [cytosol] + val-L [extraorganism] -> ADP C10H12N5O10P2 [cytosol] + H+ [cytosol] + val-L [cytosol] + Phosphate [cytosol]. L-valine transport via ABC system, no gene assigned.
- H+ [extraorganism] + val-L [extraorganism] <-> H+ [cytosol] + val-L [cytosol]. L valine reversible transport via proton symport, no gene assigned.
- H+ [extraorganism] + Xanthine [extraorganism] -> H+ [cytosol] + Xanthine [cytosol]. Xanthine transport in via proton symport, no gene assigned.
- ATP C10H12N5O13P3 [cytosol] + H2O [cytosol] + xyl-D [extraorganism] -> ADP C10H12N5O10P2 [cytosol] + H+ [cytosol] + xyl-D [cytosol] + Phosphate [cytosol]. D-xylose transport via ABC system, no gene assigned.
- H+ [extraorganism] + xyl-D [extraorganism] -> H+ [cytosol] + xyl-D [cytosol]. D-xylose transport in via proton symport, no gene assigned.
- H+ [extraorganism] + Nitrite [extraorganism] <-> Nitrite [cytosol] + H+ [cytosol]. Nitrite transport in via proton symport, reversible, no gene assigned.
- Nitrite [cytosol] + Nitrate [extraorganism] -> Nitrate [cytosol] + Nitrite [extraorganism]. Nitrate transport in via nitrite antiport, no gene assigned.